Purine and Pyrimidine Biosynthesis in an organism or community that the file does not name
Subsystem of GCF_964251825.1 (pascalaldo/bigg_models_data), a genome-scale metabolic model of an organism or community that the file does not name. It holds 22 reactions and 30 genes.
The model file names no subsystems; reactions are grouped by the subsystem or pathway that their identifiers have in BiGG, VMH, KEGG or MetaCyc, so a group may be only a fragment of its pathway.

reaction | equation | compartment | EC | gene rule | PMID
Adenylosuccinate synthase | L-Aspartate + GTP + IMP → N6-(1,2-Dicarboxyethyl)-AMP + GDP + 2 H+ + Phosphate | cytosol | 6.3.4.4 | CLOINNGCF_964251825_00300 | -
Adenylsuccinate lyase | N6-(1,2-Dicarboxyethyl)-AMP ⇌ AMP + Fumarate | cytosol | 4.3.2.2 | CLOINNGCF_964251825_00280 | -
Adenylosuccinate lyase | (S)-2-[5-Amino-1-(5-phospho-D-ribosyl)imidazole-4-carboxamido]succinate ⇌ 5-Amino-1-(5-Phospho-D-ribosyl)imidazole-4-carboxamide + Fumarate | cytosol | 4.3.2.2 | CLOINNGCF_964251825_00280 | -
Phosphoribosylaminoimidazolecarboxamide formyltransferase | 10-Formyltetrahydrofolate + 5-Amino-1-(5-Phospho-D-ribosyl)imidazole-4-carboxamide ⇌ 5-Formamido-1-(5-phospho-D-ribosyl)imidazole-4-carboxamide + 5,6,7,8-Tetrahydrofolate | cytosol | 2.1.2.3 | CLOINNGCF_964251825_02485 | -
IMP cyclohydrolase | H2O + IMP ⇌ 5-Formamido-1-(5-phospho-D-ribosyl)imidazole-4-carboxamide | cytosol | 2.1.2.3, 3.5.4.10 | CLOINNGCF_964251825_02485 | -
Phosphoribosylglycinamide formyltransferase | 10-Formyltetrahydrofolate + N1-(5-Phospho-D-ribosyl)glycinamide ⇌ N2-Formyl-N1-(5-phospho-D-ribosyl)glycinamide + H+ + 5,6,7,8-Tetrahydrofolate | cytosol | 2.1.2.2 | CLOINNGCF_964251825_02480 | -
Phosphoribosylformylglycinamidine synthase | ATP + N2-Formyl-N1-(5-phospho-D-ribosyl)glycinamide + L-Glutamine + H2O → ADP + 2-(Formamido)-N1-(5-phospho-D-ribosyl)acetamidine + L-Glutamate + 2 H+ + Phosphate | cytosol | 6.3.5.3 | CLOINNGCF_964251825_02460 | -
Aspartate carbamoyltransferase | L-Aspartate + Carbamoyl phosphate → N-Carbamoyl-L-aspartate + H+ + Phosphate | cytosol | 2.1.3.2 | CLOINNGCF_964251825_10055 or CLOINNGCF_964251825_19540 | -
Dihydroorotase | (S)-Dihydroorotate + H2O ⇌ N-Carbamoyl-L-aspartate + H+ | cytosol | 3.5.2.3 | CLOINNGCF_964251825_10060 or CLOINNGCF_964251825_19540 or CLOINNGCF_964251825_19890 | -
CTP synthase (glutamine) | ATP + L-Glutamine + H2O + UTP → ADP + CTP + L-Glutamate + 2 H+ + Phosphate | cytosol | 6.3.4.2 | CLOINNGCF_964251825_00285 | -
Dihydroorotic acid (menaquinone-8) | (S)-Dihydroorotate + Menaquinone 8 → Menaquinol 8 + Orotate | cytosol | - | CLOINNGCF_964251825_21310 | -
Orotate phosphoribosyltransferase | Orotidine 5'-phosphate + Diphosphate ⇌ Orotate + 5-Phospho-alpha-D-ribose 1-diphosphate | cytosol | 2.4.2.10 | CLOINNGCF_964251825_10090 | -
Glutamine phosphoribosyldiphosphate amidotransferase | L-Glutamine + H2O + 5-Phospho-alpha-D-ribose 1-diphosphate → L-Glutamate + Diphosphate + 5-Phospho-beta-D-ribosylamine | cytosol | 2.4.2.14 | CLOINNGCF_964251825_01210 or CLOINNGCF_964251825_16060 | -
Phosphoribosylglycinamide synthase | ATP + Glycine + 5-Phospho-beta-D-ribosylamine ⇌ ADP + N1-(5-Phospho-D-ribosyl)glycinamide + H+ + Phosphate | cytosol | 6.3.4.13 | CLOINNGCF_964251825_19330 | -
GAR transformylase-T | ATP + Formate + N1-(5-Phospho-D-ribosyl)glycinamide → ADP + N2-Formyl-N1-(5-phospho-D-ribosyl)glycinamide + H+ + Phosphate | cytosol | 2.1.2.- | CLOINNGCF_964251825_19540 | -
Dihydoorotic acid dehydrogenase  irreversible | (S)-Dihydroorotate + O2 → Hydrogen peroxide + Orotate | cytosol | 1.3.99.11 | CLOINNGCF_964251825_10075 and CLOINNGCF_964251825_10080 | -
IMP dehydrogenase | H2O + IMP + NAD+ → H+ + NADH + Xanthosine 5'-phosphate | cytosol | 1.1.1.205 | CLOINNGCF_964251825_10660 or CLOINNGCF_964251825_13395 | -
GMP synthase | ATP + L-Glutamine + H2O + Xanthosine 5'-phosphate → AMP + L-Glutamate + GMP + 2 H+ + Diphosphate | cytosol | 6.3.5.2 | CLOINNGCF_964251825_10845 or CLOINNGCF_964251825_16135 | -
Guanylate kinase  GMPdATP | DATP + GMP ⇌ DADP + GDP | cytosol | 2.7.4.8 | CLOINNGCF_964251825_18365 | -
Orotidine-5'-phosphate decarboxylase | H+ + Orotidine 5'-phosphate → CO2 + UMP | cytosol | 4.1.1.23 | CLOINNGCF_964251825_10085 | -
Phosphoribosylaminoimidazolesuccinocarboxamide synthase | 5-amino-1-(5-phospho-D-ribosyl)imidazole-4-carboxylate + L-Aspartate + ATP → (S)-2-[5-Amino-1-(5-phospho-D-ribosyl)imidazole-4-carboxamido]succinate + ADP + H+ + Phosphate | cytosol | 6.3.2.6 | CLOINNGCF_964251825_00275 | -
YUMP synthetase | Alpha-D-Ribose 5-phosphate + Uracil ⇌ H2O + Pseudouridine 5 phosphate | cytosol | - | CLOINNGCF_964251825_00400 or CLOINNGCF_964251825_04205 or (CLOINNGCF_964251825_00400 and CLOINNGCF_964251825_08155) or (CLOINNGCF_964251825_00630 and CLOINNGCF_964251825_01630 and CLOINNGCF_964251825_11480) | -

Genes: CLOINNGCF_964251825_00280, CLOINNGCF_964251825_00300, CLOINNGCF_964251825_02485, CLOINNGCF_964251825_10055, CLOINNGCF_964251825_19540, CLOINNGCF_964251825_00285, CLOINNGCF_964251825_21310, CLOINNGCF_964251825_10075, CLOINNGCF_964251825_10080, CLOINNGCF_964251825_10060, CLOINNGCF_964251825_19890, CLOINNGCF_964251825_02480, CLOINNGCF_964251825_18365, CLOINNGCF_964251825_01210, CLOINNGCF_964251825_16060, CLOINNGCF_964251825_10845, CLOINNGCF_964251825_16135, CLOINNGCF_964251825_10660, CLOINNGCF_964251825_13395, CLOINNGCF_964251825_10085, CLOINNGCF_964251825_10090, CLOINNGCF_964251825_19330, CLOINNGCF_964251825_00275, CLOINNGCF_964251825_02460, CLOINNGCF_964251825_00400, CLOINNGCF_964251825_04205, CLOINNGCF_964251825_08155, CLOINNGCF_964251825_00630, CLOINNGCF_964251825_01630, CLOINNGCF_964251825_11480